One subsystem of 360106.6 (emmamglass/PATHGENN), a genome-scale metabolic model of Campylobacter fetus subsp. fetus 82-40: 16 reactions and 9 genes.
The model file names no subsystems; reactions are grouped by the subsystem or pathway that their identifiers have in BiGG, VMH, KEGG or MetaCyc, so a group may be only a fragment of its pathway.
The model names genes by KEGG entries, such as cff:CFF8240_1020. These are probably homologs, not this organism's own genes.

1. (2R,3S)-3-isopropylmalate:NAD+ oxidoreductase, EC 1.1.1.85
   3-Isopropylmalate + NAD <=> 2-isopropyl-3-oxosuccinate + NADH + H+  (cytosol)
   Genes: cff:CFF8240_1020

2. (S)-2-acetolactate pyruvate-lyase (carboxylating), EC 2.2.1.6, 4.1.3.18
   2 Pyruvate + H+ => CO2 + (2S)-2-hydroxy-2-methyl-3-oxobutanoate  (cytosol)
   Genes: cff:CFF8240_0816 or cff:CFF8240_0817

3. (R)-2,3-Dihydroxy-3-methylbutanoate:NADP+ oxidoreductase (isomerizing), EC 1.1.1.86
   NADPH + H+ + (2S)-2-hydroxy-2-methyl-3-oxobutanoate <=> (2R)-2,3-dihydroxy-3-methylbutanoate + NADP  (cytosol)
   Genes: cff:CFF8240_1127

4. (R)-2,3-Dihydroxy-3-methylbutanoate hydro-lyase, EC 4.2.1.9
   (2R)-2,3-dihydroxy-3-methylbutanoate => H2O + 3-Methyl-2-oxobutanoate  (cytosol)
   Genes: cff:CFF8240_1752

5. 2-Isopropylmalate Synthase, EC 2.3.3.13, 4.1.3.12
   H2O + Acetyl-CoA + 3-Methyl-2-oxobutanoate => 2-Isopropylmalate + CoA + H+  (cytosol)
   Genes: cff:CFF8240_0690 or cff:CFF8240_1344

6. Isopropylmalate Isomerase, EC 4.2.1.33
   2-Isopropylmalate <=> 2-Isopropylmaleate + H2O  (cytosol)
   Genes: cff:CFF8240_0195 or cff:CFF8240_1021

7. Isopropylmalate Isomerase, EC 4.2.1.33
   3-Isopropylmalate <=> H2O + 2-Isopropylmaleate  (cytosol)
   Genes: cff:CFF8240_0195 or cff:CFF8240_1021

8. (S)-2-Acetolactate methylmutase, EC 1.1.1.86, 5.4.99.3
   (2S)-2-hydroxy-2-methyl-3-oxobutanoate <=> 2-Oxo-3-hydroxyisovalerate  (cytosol)
   Genes: cff:CFF8240_1127

9. (R)-2,3-Dihydroxy-3-methylbutanoate:NADP+ oxidoreductase, EC 1.1.1.86
   NADP + 2,3-Dihydroxy-isovalerate <=> NADPH + H+ + 2-Oxo-3-hydroxyisovalerate  (cytosol)
   Genes: cff:CFF8240_1127

10. (R)-2,3-Dihydroxy-3-methylpentanoate:NADP+ oxidoreductase, EC 1.1.1.86
   2,3-Dihydroxy-3-methylvalerate + NADP <=> NADPH + H+ + (R)-3-Hydroxy-3-methyl-2-oxopentanoate  (cytosol)
   Genes: cff:CFF8240_1127

11. (S)-2-Aceto-2-hydroxybutanoate:NADP+ oxidoreductase (isomerizing), EC 1.1.1.86, 5.4.99.3
   2-Aceto-2-hydroxybutanoate <=> (R)-3-Hydroxy-3-methyl-2-oxopentanoate  (cytosol)
   Genes: cff:CFF8240_1127

12. (R)-2-Methylmalate Hydro-Lyase, EC 4.2.1.35
   D-Citramalate <=> H2O + Citraconate  (cytosol)
   Genes: cff:CFF8240_0195 or cff:CFF8240_1021

13. 2-methylmaleate hydratase
   Citraconate + H2O <=> D-erythro-3-Methylmalate  (cytosol)
   Genes: cff:CFF8240_0195 or cff:CFF8240_1021

14. (2R,3S)-3-methylmalate:NAD+ oxidoreductase, EC 1.1.1.85
   D-erythro-3-Methylmalate + NAD => NADH + CO2 + 2-Oxobutyrate  (cytosol)
   Genes: cff:CFF8240_1020

15. Acetolactate Synthase, EC 2.2.1.6
   Pyruvate + H+ + 2-Oxobutyrate <=> CO2 + 2-Aceto-2-hydroxybutanoate  (cytosol)
   Genes: cff:CFF8240_0816 or cff:CFF8240_0817

16. Dihydroxy-Acid Dehydratase, EC 4.2.1.9
   2,3-Dihydroxy-3-methylvalerate => H2O + 3MOP  (cytosol)
   Genes: cff:CFF8240_1752

Genes: cff:CFF8240_1020, cff:CFF8240_0690, cff:CFF8240_1344, cff:CFF8240_0816, cff:CFF8240_0817, cff:CFF8240_1127, cff:CFF8240_0195, cff:CFF8240_1021, cff:CFF8240_1752

Subsystem: Valine, leucine and isoleucine biosynthesis